# Naphthalene degradation - Burkholderia ambifaria MC40-6
KEGG pathway bac00626
Organism: Burkholderia ambifaria MC40-6 (Prokaryotes > Bacteria > Betaproteobacteria > Burkholderia)
Projected from a reference pathway through KEGG orthologs, so not all of it need apply to this organism.
Class: Metabolism > Xenobiotics biodegradation and metabolism

Reactions
1-Hydroxymethylnaphthalene => 1-Naphthaldehyde. 1-Hydroxymethylnaphthalene + NAD+ <=> 1-Naphthaldehyde + NADH + H+ (R06917, EC 1.1.1.1). Catalysed by alcohol dehydrogenase: BamMC406_1680, BamMC406_6148; S-(hydroxymethyl)glutathione dehydrogenase / alcohol dehydrogenase: BamMC406_6016; alcohol dehydrogenase, propanol-preferring: BamMC406_4330, BamMC406_4279.
(2-Naphthyl)methanol => 2-Naphthaldehyde. (2-Naphthyl)methanol + NAD+ <=> 2-Naphthaldehyde + NADH + H+ (R06927, EC 1.1.1.1). Catalysed by alcohol dehydrogenase: BamMC406_1680, BamMC406_6148; S-(hydroxymethyl)glutathione dehydrogenase / alcohol dehydrogenase: BamMC406_6016; alcohol dehydrogenase, propanol-preferring: BamMC406_4330, BamMC406_4279.
